Cardiolipin Biosynthesis CL(18:1(11Z)/22:6(4Z,7Z,10Z,13Z,16Z,19Z)/20:4(5Z,8Z,11Z,14Z)/18:1(11Z)) (SMP0079065, PW080081)

Organism: Bos taurus
Category: Metabolic

Steps:
1. NADH + Dihydroxyacetone phosphate + Hydrogen Ion => NAD + Glycerol 3-phosphate; enzyme: Glycerol-3-phosphate dehydrogenase [NAD(+)], cytoplasmic (GPD1)
2. Glycerol 3-phosphate + cis-Vaccenoyl-CoA => Coenzyme A + LPA(18:1(11Z)/0:0); enzyme: Dihydroxyacetone phosphate acyltransferase (GNPAT)
3. Docosahexaenoyl-CoA + LPA(18:1(11Z)/0:0) => Coenzyme A + PA(18:1(11Z)/22:6(4Z,7Z,10Z,13Z,16Z,19Z)); enzyme: 1-acyl-sn-glycerol-3-phosphate acyltransferase delta (AGPAT4)
4. Transport: PA(18:1(11Z)/22:6(4Z,7Z,10Z,13Z,16Z,19Z)) [Mitochondrial Outer Membrane] => PA(18:1(11Z)/22:6(4Z,7Z,10Z,13Z,16Z,19Z)) [Mitochondrial Inner Membrane]
5. Cytidine triphosphate + PA(18:1(11Z)/22:6(4Z,7Z,10Z,13Z,16Z,19Z)) => CDP-DG(18:1(11Z)/22:6(4Z,7Z,10Z,13Z,16Z,19Z)) + Pyrophosphate; enzyme: Phosphatidate cytidylyltransferase 2 (CDS2); EC 2.7.7.41
6. CDP-DG(18:1(11Z)/22:6(4Z,7Z,10Z,13Z,16Z,19Z)) + Glycerol 3-phosphate => Cytidine monophosphate + PGP(18:1(11Z)/22:6(4Z,7Z,10Z,13Z,16Z,19Z)); enzyme: CDP-diacylglycerol--glycerol-3-phosphate 3-phosphatidyltransferase, mitochondrial (PGS1); EC 2.7.8.5
7. Water + PGP(18:1(11Z)/22:6(4Z,7Z,10Z,13Z,16Z,19Z)) => Phosphate + PG(18:1(11Z)/22:6(4Z,7Z,10Z,13Z,16Z,19Z)); enzyme: Protein tyrosine phosphatase, mitochondrial 1 (PTPMT1)
8. CDP-DG(20:4(5Z,8Z,11Z,14Z)/18:1(11Z)) + PG(18:1(11Z)/22:6(4Z,7Z,10Z,13Z,16Z,19Z)) => Cytidine monophosphate + CL(18:1(11Z)/22:6(4Z,7Z,10Z,13Z,16Z,19Z)/20:4(5Z,8Z,11Z,14Z)/18:1(11Z)); enzyme: CRLS1 protein (CRLS1)

Linked pathways:
Glycolysis via Dihydroxyacetone phosphate

Proteins:
Glycerol-3-phosphate dehydrogenase [NAD(+)], cytoplasmic (GPD1, Q5EA88); Phosphatidate cytidylyltransferase 2 (CDS2, A0JNC1); Dihydroxyacetone phosphate acyltransferase (GNPAT, A4IF87); CDP-diacylglycerol--glycerol-3-phosphate 3-phosphatidyltransferase, mitochondrial (PGS1, Q2KJ28); CRLS1 protein (CRLS1, A5PJS7); Protein tyrosine phosphatase, mitochondrial 1 (PTPMT1, Q2NKZ7); 1-acyl-sn-glycerol-3-phosphate acyltransferase delta (AGPAT4, Q5E9R2)

Metabolites:
CDP-DG(18:1(11Z)/22:6(4Z,7Z,10Z,13Z,16Z,19Z)); CDP-DG(20:4(5Z,8Z,11Z,14Z)/18:1(11Z)); CL(18:1(11Z)/22:6(4Z,7Z,10Z,13Z,16Z,19Z)/20:4(5Z,8Z,11Z,14Z)/18:1(11Z)); Coenzyme A; Cytidine monophosphate; Cytidine triphosphate; Dihydroxyacetone phosphate; Docosahexaenoyl-CoA; Glycerol 3-phosphate; Hydrogen Ion; LPA(18:1(11Z)/0:0); NAD; NADH; PA(18:1(11Z)/22:6(4Z,7Z,10Z,13Z,16Z,19Z)); PG(18:1(11Z)/22:6(4Z,7Z,10Z,13Z,16Z,19Z)); PGP(18:1(11Z)/22:6(4Z,7Z,10Z,13Z,16Z,19Z)); Phosphate; Pyrophosphate; Water; cis-Vaccenoyl-CoA

Summary:
Cardiolipin (CL) is an important component of the inner mitochondrial membrane where it constitutes about 20% of the total lipid composition. It is essential for the optimal function of numerous enzymes that are involved in mitochondrial energy metabolism. (Wikipedia) Cardiolipin biosynthesis occurs mainly in the mitochondria, but there also exists an alternative synthesis route for CDP-diacylglycerol that takes place in the endoplasmic reticulum. This second route may supplement this pathway. All membrane-localized enzymes are coloured dark green in the image. First, dihydroxyacetone phosphate (or glycerone phosphate) from glycolysis is used by the cytosolic enzyme glycerol-3-phosphate dehydrogenase [NAD(+)] to synthesize sn-glycerol 3-phosphate. Second, the mitochondrial outer membrane enzyme glycerol-3-phosphate acyltransferase esterifies an acyl-group to the sn-1 position of sn-glycerol 3-phosphate to form 1-acyl-sn-glycerol 3-phosphate (lysophosphatidic acid or LPA). Third, the enzyme 1-acyl-sn-glycerol-3-phosphate acyltransferase converts LPA into phosphatidic acid (PA or 1,2-diacyl-sn-glycerol 3-phosphate) by esterifying an acyl-group to the sn-2 position of the glycerol backbone. PA is then transferred to the inner mitochondrial membrane to continue cardiolipin synthesis. Fourth, magnesium-dependent phosphatidate cytidylyltransferase catalyzes the conversion of PA into CDP-diacylglycerol. Fifth, CDP-diacylglycerol--glycerol-3-phosphate 3-phosphatidyltransferase synthesizes phosphatidylglycerophosphate (PGP). Sixth, phosphatidylglycerophosphatase and protein-tyrosine phosphatase dephosphorylates PGP to form phosphatidylglycerol (PG). Last, cardiolipin synthase catalyzes the synthesis of cardiolipin by transferring a phosphatidyl group from a second CDP-diacylglycerol to PG. It requires a divalent metal cation cofactor.